Pyrimidine metabolism in Methanococcus aeolicus (strain Nankai-3 / ATCC BAA-1280)
Subsystem of Path2Models BMID000000141902, a genome-scale metabolic model of Methanococcus aeolicus (strain Nankai-3 / ATCC BAA-1280). It holds 49 reactions and 67 genes.
The model assigns no subsystems; reactions are grouped by the KEGG pathway of their KEGG reaction, so a group may be only a fragment of its pathway. Arrows are two-way because the pipeline did not curate directions.

1. ATP:UMP phosphotransferase, EC 2.7.4.14, 2.7.4.22, 2.7.4.25, 2.7.4.4
   UDP + ADP <=> ATP + UMP(2-)  (intracellular)
   Genes: pyrH or cmk or MetaCyc_GHVZ_747_MONOMER or MetaCyc_GHVZ_1047_MONOMER or MetaCyc_GHVZ_1428_MONOMER or MetaCyc_GHVZ_1145_MONOMER
   KEGG R00158

2. Uridine 5'-monophosphate phosphohydrolase, EC 3.1.3.1, 3.1.3.2, 3.1.3.25, 3.1.3.31, 3.1.3.5, 3.1.4.16
   H2O + UMP(2-) <=> uridine + phosphate  (intracellular)
   Genes: surE
   KEGG R00963

3. GTP:uridine 5'-phosphotransferase, EC 2.7.1.48
   H(+) + uridine + GTP <=> H(+) + GDP(2-) + UMP(2-)  (intracellular)
   KEGG R00968

4. GTP:cytidine 5'-phosphotransferase, EC 2.7.1.-, 2.7.1.48
   H(+) + cytidine + GTP <=> H(+) + GDP(2-) + CMP  (intracellular)
   KEGG R00517

5. orotidine-5'-phosphate carboxy-lyase (UMP-forming), EC 4.1.1.23
   H(+) + orotidine 5'-phosphate(3-) <=> CO(2) + UMP(2-)  (intracellular)
   Genes: pyrF or MetaCyc_GHVZ_74_MONOMER
   KEGG R00965

6. Uridine triphosphate pyrophosphohydrolase, EC 3.1.3.31, 3.1.4.1, 3.6.1.19, 3.6.1.23, 3.6.1.8, 3.6.1.9
   H(+) + diphosphate(3-) + UMP(2-) <=> UTP (3-) + H2O  (intracellular)
   Genes: MAEO_RS04215
   KEGG R00662

7. UTP:RNA uridylyltransferase, EC 2.7.7.48, 2.7.7.52, 2.7.7.6
   diphosphate(3-) + A 3'-phosphopolynucleotide <=> UTP (3-) + A 3'-phosphopolynucleotide  (intracellular)
   Genes: MAEO_RS00275 or MAEO_RS00895 or MAEO_RS00955 or MAEO_RS01400 or spt4 or rpoA2 or MAEO_RS03950 or rpoB or MAEO_RS03960 or MAEO_RS03965 or MAEO_RS05505 or MAEO_RS05515 or MAEO_RS05535 or MAEO_RS01070
   KEGG R00443

8. CTP:RNA cytidylyltransferase (DNA-directed), EC 2.7.7.48, 2.7.7.6
   A 3'-phosphopolynucleotide + CTP(3-) <=> diphosphate(3-) + A 3'-phosphopolynucleotide  (intracellular)
   Genes: MAEO_RS00275 or MAEO_RS00895 or MAEO_RS00955 or MAEO_RS01400 or spt4 or rpoA2 or MAEO_RS03950 or rpoB or MAEO_RS03960 or MAEO_RS03965 or MAEO_RS05505 or MAEO_RS05515 or MAEO_RS05535 or MAEO_RS01070
   KEGG R00442

9. Orotidine-5'-phosphate:diphosphate phospho-alpha-D-ribosyl-transferase, EC 2.4.2.10
   orotate + 5-phosphoribosyl diphosphate <=> diphosphate(3-) + orotidine 5'-phosphate(3-)  (intracellular)
   Genes: pyrE or MAEO_RS06620 or MetaCyc_GHVZ_564_MONOMER
   KEGG R01870

10. Deoxycytidine triphosphate:DNA deoxynucleotidyltransferase (DNA-directed), EC 2.7.7.7
   diphosphate(3-) + DNA <=> dCTP(3-) + DNA  (intracellular)
   Genes: MAEO_RS02705 or pol or MAEO_RS05760 or MAEO_RS05910 or MAEO_RS05915
   KEGG R00377

11. 2'-Deoxyuridine 5'-triphosphate:oxydized-thioredoxin 2'-oxidoreductase, EC 1.17.4.2
   thioredoxin + CTP(3-) <=> thioredoxin disulfide + H2O + dCTP(3-)  (intracellular)
   Genes: nrdD
   KEGG R02022

12. ATP:dCDP phosphotransferase, EC 2.7.4.6
   H(+) + ATP + dCDP <=> dCTP(3-) + ADP  (intracellular)
   Genes: MAEO_RS00515 or MetaCyc_GHVZ_103_MONOMER
   KEGG R02326

13. dCTP aminohydrolase, EC 3.5.4.13, 3.5.4.14
   H(+) + H2O + dCTP(3-) <=> NH4(+) + dUTP(3-)  (intracellular)
   Genes: dcd or MetaCyc_GHVZ_1416_MONOMER
   KEGG R02325

14. 2'-Deoxyuridine 5'-triphosphate:oxydized-thioredoxin 2'-oxidoreductase, EC 1.17.4.2
   thioredoxin disulfide + H2O + dUTP(3-) <=> UTP (3-) + thioredoxin  (intracellular)
   Genes: nrdD
   KEGG R02023

15. NADPH:oxidized-thioredoxin oxidoreductase, EC 1.6.4.5, 1.8.1.9
   H(+) + thioredoxin disulfide + NADPH <=> thioredoxin + NADP(+)  (intracellular)
   Genes: trxR or MetaCyc_GHVZ_771_MONOMER
   KEGG R02016

16. ATP:UDP phosphotransferase, EC 2.7.4.6
   H(+) + UDP + ATP <=> UTP (3-) + ADP  (intracellular)
   Genes: MAEO_RS00515 or MetaCyc_GHVZ_103_MONOMER
   KEGG R00156

17. CTP aminohydrolase, EC 3.5.4.13
   H(+) + H2O + CTP(3-) <=> UTP (3-) + NH4(+)  (intracellular)
   Genes: dcd
   KEGG R00568

18. UTP:ammonia ligase (ADP-forming), EC 6.3.4.2
   2 H(+) + CTP(3-) + ADP + phosphate <=> UTP (3-) + NH4(+) + ATP  (intracellular)
   Genes: pyrG
   KEGG R00571

19. dCTP aminohydrolase (dUMP-forming), EC 3.5.4.30
   2 H2O + dCTP(3-) <=> H(+) + diphosphate(3-) + NH4(+) + dUMP  (intracellular)
   Genes: MetaCyc_GHVZ_1455_MONOMER
   KEGG R07307

20. dUTP nucleotidohydrolase, EC 3.6.1.19, 3.6.1.23
   H2O + dUTP(3-) <=> H(+) + diphosphate(3-) + dUMP  (intracellular)
   Genes: MAEO_RS07040 or MAEO_RS04215
   KEGG R02100

21. ATP:dUMP phosphotransferase, EC 2.7.4.14, 2.7.4.22, 2.7.4.25, 2.7.4.4, 2.7.4.9, 2.7.4.-
   dUDP + ADP <=> dUMP + ATP  (intracellular)
   Genes: tmk
   KEGG R02098

22. 5,10-Methylenetetrahydrofolate:dUMP C-methyltransferase, EC 2.1.1.45
   (6R)-5,10-methylenetetrahydrofolate + dUMP <=> dTMP + dihydrofolate(2-)  (intracellular)
   Genes: MAEO_RS05290 or MetaCyc_GHVZ_1065_MONOMER
   KEGG R02101

23. ATP:dTMP phosphotransferase, EC 2.7.4.12, 2.7.4.9
   dTDP + ADP <=> dTMP + ATP  (intracellular)
   Genes: tmk or MetaCyc_GHVZ_346_MONOMER
   KEGG R02094

24. Thymidylate 5'-phosphohydrolase, EC 3.1.3.35, 3.1.3.5
   H2O + dTMP <=> thymidine + phosphate  (intracellular)
   Genes: surE
   KEGG R01569

25. thymidine:phosphate deoxy-alpha-D-ribosyltransferase, EC 2.4.2.2, 2.4.2.4
   thymidine + phosphate <=> thymine + 2-deoxy-alpha-D-ribose 1-phosphate(2-)  (intracellular)
   Genes: MAEO_RS03075 or MetaCyc_GHVZ_621_MONOMER
   KEGG R01570

26. deoxyuridine:orthophosphate 2-deoxy-D-ribosyltransferase, EC 2.4.2.1, 2.4.2.2, 2.4.2.23, 2.4.2.4
   2'-deoxyuridine + phosphate <=> uracil + 2-deoxy-alpha-D-ribose 1-phosphate(2-)  (intracellular)
   Genes: MAEO_RS03075
   KEGG R02484

27. Cytosine aminohydrolase, EC 3.5.4.1
   H(+) + H2O + cytosine <=> NH4(+) + uracil  (intracellular)
   KEGG R00974

28. Cytidine aminohydrolase, EC 3.5.4.5
   H(+) + H2O + cytidine <=> NH4(+) + uridine  (intracellular)
   KEGG R01878

29. Uridine:phosphate alpha-D-ribosyltransferase, EC 2.4.2.2, 2.4.2.3
   uridine + phosphate <=> uracil + alpha-D-ribose 1-phosphate(2-)  (intracellular)
   KEGG R01876

30. UMP:diphosphate phospho-alpha-D-ribosyltransferase, EC 2.4.2.9
   uracil + 5-phosphoribosyl diphosphate <=> diphosphate(3-) + UMP(2-)  (intracellular)
   KEGG R00966

31. deoxythymidine triphosphate:DNA deoxynucleotidyltransferase (DNA-directed), EC 2.7.7.7
   diphosphate(3-) + DNA <=> dTTP(3-) + DNA  (intracellular)
   Genes: MAEO_RS02705 or pol or MAEO_RS05760 or MAEO_RS05910 or MAEO_RS05915
   KEGG R00378

32. ATP:dTDP phosphotransferase, EC 2.7.4.6
   H(+) + dTDP + ATP <=> dTTP(3-) + ADP  (intracellular)
   Genes: MAEO_RS00515 or MetaCyc_GHVZ_103_MONOMER
   KEGG R02093

33. uracil hydro-lyase (adding D-ribose 5-phosphate;pseudouridine-5'-phosphate-forming), EC 3.2.-.-, 4.2.1.70
   H2O + pseudouridine 5'-phosphate(2-) <=> uracil + D-ribose 5-phosphate  (intracellular)
   Genes: MetaCyc_GHVZ_1285_MONOMER
   KEGG R01055

34. UTP:L-glutamine amido-ligase (ADP-forming), EC 6.3.4.2
   2 H(+) + CTP(3-) + ADP + L-glutamate + phosphate <=> UTP (3-) + H2O + ATP + L-glutamine zwitterion  (intracellular)
   Genes: pyrG or MetaCyc_GHVZ_175_MONOMER
   KEGG R00573

35. hydrogen-carbonate:L-glutamine amido-ligase (ADP-forming, carbamate-phosphorylating), EC 6.3.5.5
   H2O + 2 ATP + L-glutamine zwitterion + bicarbonate <=> 2 H(+) + carbamoyl phosphate(2-) + 2 ADP + L-glutamate + phosphate  (intracellular)
   Genes: carB or carB or MAEO_RS02100 or carA or carB or carA or MetaCyc_GHVZ_44_MONOMER or MetaCyc_GHVZ_45_MONOMER or MetaCyc_GHVZ_469_MONOMER or MetaCyc_GHVZ_468_MONOMER or MetaCyc_GHVZ_569_MONOMER
   KEGG R00575

36. carbamoyl-phosphate:L-aspartate carbamoyltransferase, EC 2.1.3.2
   H(+) + N-carbamoyl-L-aspartate(2-) + phosphate <=> carbamoyl phosphate(2-) + L-aspartate(1-)  (intracellular)
   Genes: pyrI or pyrB or MetaCyc_GHVZ_42_MONOMER or MetaCyc_GHVZ_1383_MONOMER
   KEGG R01397

37. ATP:dUDP phosphotransferase, EC 2.7.4.6
   H(+) + ATP + dUDP <=> dUTP(3-) + ADP  (intracellular)
   Genes: MAEO_RS00515
   KEGG R02331

38. (S)-dihydroorotate:fumarate oxidoreductase, EC 1.3.98.1
   orotate + succinate(2-) <=> (S)-dihydroorotate + fumarate(2-)  (intracellular)
   Genes: MAEO_RS04585 or MetaCyc_GHVZ_923_MONOMER
   KEGG R01867

39. (S)-dihydroorotate amidohydrolase, EC 3.5.2.3
   H2O + (S)-dihydroorotate <=> H(+) + N-carbamoyl-L-aspartate(2-)  (intracellular)
   Genes: pyrC or MetaCyc_GHVZ_1129_MONOMER
   KEGG R01993

40. (S)-dihydroorotate:quinone oxidoreductase, EC 1.3.5.2
   orotate + a quinol <=> a quinone + (S)-dihydroorotate  (intracellular)
   Genes: MAEO_RS04585
   KEGG R01868

41. (S)-dihydroorotate:NAD+ oxidoreductase, EC 1.3.1.14, 1.3.3.2, 1.3.99.11
   H(+) + NADH(2-) + orotate <=> (S)-dihydroorotate + NAD(+)  (intracellular)
   Genes: MAEO_RS04585
   KEGG R01869

42. ATP:CDP phosphotransferase, EC 2.7.4.3, 2.7.4.6
   H(+) + CDP + ATP <=> CTP(3-) + ADP  (intracellular)
   Genes: MAEO_RS00515 or MetaCyc_GHVZ_103_MONOMER
   KEGG R00570

43. ATP:CMP phosphotransferase, EC 2.7.4.14, 2.7.4.25, 2.7.4.3
   CDP + ADP <=> ATP + CMP  (intracellular)
   Genes: cmk or MetaCyc_GHVZ_1145_MONOMER
   KEGG R00512

44. Cytidine-5'-monophosphate phosphohydrolase, EC 3.1.3.1, 3.1.3.2, 3.1.3.5
   H2O + CMP <=> cytidine + phosphate  (intracellular)
   Genes: surE
   KEGG R00511

45. ATP:dCMP phosphotransferase, EC 2.7.4.14, 2.7.4.25, 2.7.4.-
   dCDP + ADP <=> dCMP(2-) + ATP  (intracellular)
   Genes: cmk or MetaCyc_GHVZ_1145_MONOMER
   KEGG R01665

46. 2'-Deoxycytidine 5'-monophosphate phosphohydrolase, EC 3.1.3.-, 3.1.3.5
   H2O + dCMP(2-) <=> 2'-deoxycytidine + phosphate  (intracellular)
   Genes: surE
   KEGG R01664

47. dCDP nucleotidohydrolase, EC 3.6.1.12, 3.6.1.15, 3.6.1.19, 3.6.1.6, 3.6.1.9
   H2O + dCDP <=> H(+) + dCMP(2-) + phosphate  (intracellular)
   Genes: cmk
   KEGG R01667

48. 5,6-Dihydrothymine amidohydrolase, EC 3.5.2.2
   H2O + 5,6-dihydrothymine <=> H(+) + 3-ureido-isobutyrate  (intracellular)
   Genes: MetaCyc_GHVZ_626_MONOMER
   KEGG R03055

49. 5,6-Dihydrouracil amidohydrolase, EC 3.5.2.2
   H2O + 5,6-dihydrouracil <=> H(+) + N-carbamoyl-beta-alaninate  (intracellular)
   Genes: MetaCyc_GHVZ_626_MONOMER
   KEGG R02269